pair10_40-400GAP (csiro/PLUM): Reactions with no subsystem (part 1 of 2)
Organism: Pseudomonas aeruginosa PAO1
248 reactions and 297 genes.

1. 2-deoxy-D-gluconate 3-dehydrogenase
   2-Deoxy-D-gluconate + Nicotinamide adenine dinucleotide → 3-Dehydro-2-deoxy-D-gluconate + H+ + Nicotinamide adenine dinucleotide - reduced  (cytosol)
   Genes: atuG or PA4098 or PA4079 or rhlG

2. S-2-hydroxylauroyl-ACP synthase
   Dodecanoyl-ACP (n-C12:0ACP) + 0.5 O2 → 2-hydroxydodecanoyl-[acyl-carrier protein]  (cytosol)
   Genes: lpxO1 or lpxO2

3. Pseudomonas Lipid A Reaction
   2-hydroxydodecanoyl-[acyl-carrier protein] + Pseudomonas aeruginosa Lipid A precursor + Dodecanoyl-ACP (n-C12:0ACP) → 2 acyl carrier protein + Pseudomonas aeruginosa Lipid A  (cytosol)
   Genes: PA0011 or PA3242

4. 3-deoxy-D-manno-octulosonic acid transferase
   Pseudomonas aeruginosa Lipid A + CMP-3-deoxy-D-manno-octulosonate → Pseudomonas aeruginosa KDO-lipidA + CMP + H+  (cytosol)
   Genes: waaA

5. 3-deoxy-D-manno-octulosonic acid transferase
   Pseudomonas aeruginosa KDO-lipidA + CMP-3-deoxy-D-manno-octulosonate → Pseudomonas aeruginosa KDO2-lipidA + CMP + H+  (cytosol)
   Genes: waaA

6. heptosyltransferase I
   Pseudomonas aeruginosa KDO2-lipidA + ADP-L-glycero-D-manno-heptose → Pseudomonas aeruginosa LPS core precursor 1 + KDO2-lipidA + ADP  (cytosol)
   Genes: waaC

7. heptosyltransferase II
   Pseudomonas aeruginosa LPS core precursor 1 + KDO2-lipidA + ADP-L-glycero-D-manno-heptose → Pseudomonas aeruginosa LPS core precursor 2 + KDO2-lipidA + ADP  (cytosol)
   Genes: waaF

8. 2-Nitropropane Dioxygenase
   2 2-Nitropropane + O2 ⇌ 2 Acetone + 2 H+ + 2 Nitrite  (cytosol)
   Genes: PA1024

9. assimilatory nitrite reductase
   4 H+ + 3 Nicotinamide adenine dinucleotide - reduced + Nitrite → H2O + 3 Nicotinamide adenine dinucleotide + Ammonium hydroxide  (cytosol)
   Genes: nirB and nirD

10. NH4OH dissociation
   H+ + Ammonium hydroxide ⇌ H2O + Ammonium  (cytosol)

11. 3-aminopropanaldehyde dehydrogenase
   3-aminopropanaldehyde + H2O + Nicotinamide adenine dinucleotide → beta-Alanine + H+ + Nicotinamide adenine dinucleotide - reduced  (cytosol)
   Genes: PA5312

12. beta-alanine--pyruvate transaminase
   L-Alanine + Malonate semialdehyde ⇌ beta-Alanine + Pyruvate  (cytosol)
   Genes: PA0132

13. Biomass reaction for E coli precursor (core) growth
   1.5 3-Phospho-D-glycerate + 3.7 Acetyl-CoA + 1.1 2-Oxoglutarate + 41.3 ATP + 0.4 D-Erythrose 4-phosphate + 0.1 D-Fructose 6-phosphate + 0.1 Glyceraldehyde 3-phosphate + 0.2 D-Glucose 6-phosphate + 3.5 Nicotinamide adenine dinucleotide + 18.2 Nicotinamide adenine dinucleotide phosphate - reduced + 1.8 Oxaloacetate + 0.5 Phosphoenolpyruvate + 2.8 Pyruvate + 0.9 alpha-D-Ribose 5-phosphate → 41.3 ADP + 3.7 Coenzyme A + 9 H+ + 3.5 Nicotinamide adenine dinucleotide - reduced + 18.2 Nicotinamide adenine dinucleotide phosphate + 41.3 Phosphate  (cytosol) Closed in the default model.

14. 2-aminoethylphosphonate:pyruvate aminotransferase
   (2-Aminoethyl)phosphonate + Pyruvate ⇌ L-Alanine + Phosphonoacetaldehyde  (cytosol)
   Genes: phnW

15. Pseudomonas biomass w/ heme
   0.045754 5-Methyltetrahydrofolate + 0.007686 Pseudomonas aeruginosa LPS core + KDO2-lipidA + 4.5e-05 Acetyl-CoA + 0.446559 L-Alanine + 0.000915 AMP + 0.25714 L-Arginine + 0.20955 L-Asparagine + 0.20955 L-Aspartate + 41.8483 ATP + 9.6e-05 cardiolipin + 5e-06 Coenzyme A + 0.1153 CTP + 0.079612 L-Cysteine + 0.022602 dATP + 0.023243 dCTP + 0.023243 dGTP + 0.022602 dTTP + 4.5e-05 FAD + 0.22877 L-Glutamine + 0.22877 L-Glutamate + 0.532577 Glycine + 0.140922 Glycogen C6H10O5 + 0.185761 GTP + 41.6918 H2O + 0.082357 L-Histidine + 0.252562 L-Isoleucine + 0.391654 L-Leucine + 0.298316 L-Lysine + 0.133601 L-Methionine + 0.001967 Nicotinamide adenine dinucleotide + 4.5e-05 Nicotinamide adenine dinucleotide - reduced + 0.000118 Nicotinamide adenine dinucleotide phosphate + 0.000366 Nicotinamide adenine dinucleotide phosphate - reduced + 0.001462 phosphatidylethanolamine + 0.025256 Peptidoglycan subunit of Escherichia coli + 0.000353 phosphatidylglycerol + 0.161054 L-Phenylalanine + 1e-06 Protoheme + 0.192166 L-Proline + 3.9e-05 phosphatidylserine + 0.032027 Putrescine + 0.18759 L-Serine + 0.006405 Spermidine + 2e-06 Succinyl-CoA + 0.220534 L-Threonine + 0.049414 L-Tryptophan + 0.119875 L-Tyrosine + 0.002745 UDPglucose + 0.124451 UTP + 0.367862 L-Valine → 41.6918 ADP + 41.6914 H+ + 41.6936 Phosphate + 0.668191 Diphosphate  (cytosol)

16. alanine racemase (irreversible)
   L-Alanine → D-Alanine  (cytosol)
   Genes: dadX

17. D-amino acid oxidase
   D-Alanine + H2O + O2 → Hydrogen peroxide + Ammonium + Pyruvate  (cytosol)
   Genes: PA0534 or PA1489 or PA1567 or PA3456 or PA5309 or PA4548 or PA1028 or PA1918 or dauA or hcnC or PA1267 or PA1565 or PA3424 or PA5145 or PA2776

18. cystathionine b-lyase reversible
   L-Cystathionine + H2O ⇌ L-Homocysteine + Ammonium + Pyruvate  (cytosol)
   Genes: PA0400

19. glycine betaine transmethylase
   Glycine betaine + L-Homocysteine ⇌ N,N-Dimethylglycine + L-Methionine  (cytosol)
   Genes: gbt

20. tyrosine transaminase
   2-Oxoglutarate + L-Methionine ⇌ 2-keto-4-methylthiobutyrate + L-Glutamate  (cytosol)
   Genes: phhC or PA3139

21. 2-keto-4-methylthiobutyrate transamination
   2-keto-4-methylthiobutyrate + L-Tyrosine → 3-(4-hydroxyphenyl)-2-oxopropanoate + L-Methionine  (cytosol)
   Genes: PA3139

22. 2-keto-4-methylthiobutyrate transamination
   2-keto-4-methylthiobutyrate + L-Glutamine → 4-carbamoyl-2-oxobutanate + L-Methionine  (cytosol)
   Genes: PA3139

23. L-2,4-diaminobutyrate:2-ketoglutarate 4-aminotransferase, PvdH
   L-2,4-Diaminobutanoate + 2-Oxoglutarate ⇌ L-Aspartate 4-semialdehyde + L-Glutamate  (cytosol)
   Genes: pvdH

24. Glutamine transaminase
   L-Glutamate + Pyridoxal 5'-phosphate → 2-Oxoglutarate + Pyridoxamine 5'-phosphate  (cytosol)
   Genes: glyA2 or glyA1

25. delta-aminovalerate aminotransferase
   2-Oxoglutarate + delta-aminovalerate → L-Glutamate + glutarate semialdehyde + 2 H+  (cytosol)

26. aspartate transaminase
   2-Oxoglutarate + L-Aspartate ⇌ L-Glutamate + Oxaloacetate  (cytosol)
   Genes: aruH

27. glutamate-cysteine ligase
   ATP + L-Cysteine + L-Glutamate → ADP + gamma-L-Glutamyl-L-cysteine + H+ + Phosphate  (cytosol)
   Genes: gshA

28. oxaloacetate decarboxylase;
   H+ + Oxaloacetate → CO2 + Pyruvate  (cytosol)
   Genes: PA5435

29. glutarate-semialdehyde dehydrogenase
   glutarate semialdehyde + H2O + Nicotinamide adenine dinucleotide → Glutarate + 2 H+ + Nicotinamide adenine dinucleotide - reduced  (cytosol)

30. glutaryl-coa synthetase
   ATP + Coenzyme A + Glutarate → ADP + Glutaryl-CoA + Phosphate  (cytosol)

31. glutaryl-CoA dehydrogenase
   FAD + Glutaryl-CoA + H+ → trans-But-2-enoyl-CoA + CO2 + FADH2  (cytosol)
   Genes: gcdH

32. 2-oxoglutarate dehydrogenase
   2-Oxoglutarate + Coenzyme A + Nicotinamide adenine dinucleotide → CO2 + Nicotinamide adenine dinucleotide - reduced + Succinyl-CoA  (cytosol)
   Genes: lpd3 and sucA and sucB

33. 3-oxoadipate CoA-transferase
   3-Oxoadipate + Succinyl-CoA ⇌ 3-Oxoadipyl-CoA + Succinate  (cytosol)
   Genes: dhcA and dhcB

34. 3-oxoadipyl-CoA thiolase
   Coenzyme A + 3-Oxoadipyl-CoA → Acetyl-CoA + Succinyl-CoA  (cytosol)
   Genes: pcaF

35. acetyl-CoA C-acetyltransferase
   2 Acetyl-CoA → Acetoacetyl-CoA + Coenzyme A  (cytosol)
   Genes: atoB

36. acetyl-CoA C-acyltransferase (2-Methyl-3-acetoacetyl-CoA)
   2-Methyl-3-acetoacetyl-CoA + Coenzyme A ⇌ Acetyl-CoA + Propanoyl-CoA  (cytosol)
   Genes: PA1736

37. acetyl-CoA carboxylase
   Acetyl-CoA + ATP + Bicarbonate ⇌ ADP + H+ + Malonyl-CoA + Phosphate  (cytosol)
   Genes: accA and accB and accC and accD

38. Acetyl-CoA:L-homoserine O-acetyltransferase
   Acetyl-CoA + L-Homoserine ⇌ O-Acetyl-L-homoserine + Coenzyme A  (cytosol)
   Genes: metX

39. O-acetylhomoserine lysase (L-cysteine)
   O-Acetyl-L-homoserine + L-Cysteine → Acetate + L-Cystathionine + H+  (cytosol)
   Genes: PA0400

40. phosphotransacetylase
   Acetyl-CoA + Phosphate → Acetyl phosphate + Coenzyme A  (cytosol)
   Genes: pta

41. 8-amino-7-oxononanoate synthase
   L-Alanine + H+ + Pimeloyl-CoA ⇌ 8-Amino-7-oxononanoate + CO2 + Coenzyme A  (cytosol)
   Genes: bioF

42. adenosylmethionine-8-amino-7-oxononanoate transaminase
   8-Amino-7-oxononanoate + S-Adenosyl-L-methionine ⇌ S-Adenosyl-4-methylthio-2-oxobutanoate + 7,8-Diaminononanoate  (cytosol)
   Genes: bioA

43. dethiobiotin synthase
   ATP + CO2 + 7,8-Diaminononanoate ⇌ ADP + Dethiobiotin + 3 H+ + Phosphate  (cytosol)
   Genes: bioD

44. Pseudomonas aeruginosa LPS lumped L-ala and CONH2 addition reaction
   Pseudomonas aeruginosa LPS core precursor 7 + KDO2-lipidA + L-Alanine + Carbamoyl phosphate → Pseudomonas aeruginosa LPS core + KDO2-lipidA + H2O + Phosphate  (cytosol)

45. Pseudomonas aeruginosa LPS A-band synthesis
   Pseudomonas aeruginosa LPS core + KDO2-lipidA + Rha-(a1,2)-Rha-(a1,3)-Rha-(a1,3)-Rha-(a1,3)-N-acetylglucosamine pyrophosphorylundecaprenol → Pseudomonas aeruginosa A-band lipopolysaccharide + Undecaprenyl diphosphate  (cytosol)

46. Pseudomonas aeruginosa LPS B band synthesis
   Pseudomonas aeruginosa LPS core + KDO2-lipidA + Man(2NAc3N)(3,-CH3C=NH)A-(beta1,4)-Man(2NAc3NAc)A-(beta1,3)-Fuc2NAc-PP-Undecaprenyl → Pseudomonas aeruginosa B-band lipopolysaccharide + Undecaprenyl diphosphate  (cytosol)
   Genes: wzx and wzy and wzz

47. 2-phosphonoacetaldehyde hydrolase
   H2O + Phosphonoacetaldehyde → Acetaldehyde + Phosphate  (cytosol)
   Genes: phnX

48. alcohol dehydrogenase (ethanol, ubq8)
   Ethanol + Ubiquinone-8 ⇌ Acetaldehyde + Ubiquinol-8  (cytosol)
   Genes: adhA or (exaA and exaB)

49. glycine hydroxymethyltransferase
   Acetaldehyde + Glycine → L-Threonine  (cytosol)
   Genes: glyA1 or glyA2 or glyA3

50. Threonine dehydrogenase
   Coenzyme A + L-Threonine → Acetyl-CoA + Glycine + H2  (cytosol)
   Genes: PA2188 or PA4097 or fdhA or PA2119 or PA2158 or PA4153

51. glycine hydroxymethyltransferase
   L-Serine + 5,6,7,8-Tetrahydrofolate ⇌ Glycine + H2O + 5,10-Methylenetetrahydrofolate  (cytosol)
   Genes: glyA1 or glyA2 or glyA3

52. carboxyphosphonoenolpyruvate phosphonomutase
   1-Carboxyvinyl carboxyphosphonate + 0.5 H2 → 3-(Hydrohydroxyphosphoryl)pyruvate + CO2  (cytosol)
   Genes: prpB

53. 3-demethylubiquinone-9 3-methyltransferase
   3-Demethylubiquinone-9 + S-Adenosyl-L-methionine ⇌ S-Adenosyl-L-homocysteine + H+ + ubiquinone-9  (cytosol)
   Genes: ubiG

54. 3-hydroxybutyrate dehydrogenase
   (R)-3-Hydroxybutanoate + Nicotinamide adenine dinucleotide ⇌ Acetoacetate + H+ + Nicotinamide adenine dinucleotide - reduced  (cytosol)
   Genes: bdhA

55. acetoacetyl-CoAsynthetase
   Acetoacetate + ATP + Coenzyme A → Acetoacetyl-CoA + AMP + Diphosphate  (cytosol)
   Genes: PA1997

56. 4a-hydroxytetrahydrobiopterin dehydratase;
   (6R)-6-(L-erythro-1,2-Dihydroxypropyl)-5,6,7,8-tetrahydro-4a-hydroypterin ⇌ (6R)-6-(L-erythro-1,2-Dihydroxypropyl)-7,8-dihydro-6H-pterin + H2O  (cytosol)
   Genes: phhB

57. 4-hydroxyphenylacetate 3-monooxygenase
   4-Hydroxyphenylacetate + H+ + Nicotinamide adenine dinucleotide - reduced + O2 ⇌ 3,4-Dihydroxyphenylacetate + H2O + Nicotinamide adenine dinucleotide  (cytosol)
   Genes: hpaA and hpaC

58. homoprotocatechuate 2,3-dioxygenase
   3,4-Dihydroxyphenylacetate + O2 ⇌ 5-Carboxymethyl-2-hydroxymuconate semialdehyde + 2 H+  (cytosol)
   Genes: hpcB

59. 5-carboxy-2-hydroxymuconate semialdehyde dehydrogenase
   5-Carboxymethyl-2-hydroxymuconate semialdehyde + H2O + Nicotinamide adenine dinucleotide ⇌ 5-Carboxymethyl-2-hydroxymuconate + H+ + Nicotinamide adenine dinucleotide - reduced  (cytosol)
   Genes: hpcC

60. Acyl-[acyl-carrier-protein]:malonyl-[acyl-carrier-protein] C-acyltransferase (decarboxylating)
   Acetyl-ACP + H+ + Malonyl-[acyl-carrier protein] → acyl carrier protein + Acetoacetyl-ACP + CO2  (cytosol)
   Genes: PA5174 or fabF1 or fabB

61. (3R)-3-Hydroxybutanoyl-[acyl-carrier protein]:NADP+ oxidoreductase
   Acetoacetyl-ACP + H+ + Nicotinamide adenine dinucleotide phosphate - reduced → (3R)-3-Hydroxybutanoyl-[acyl-carrier protein] + Nicotinamide adenine dinucleotide phosphate  (cytosol)
   Genes: PA1827 or PA4148 or PA4162 or PA3106 or PA3106 or PA4786 or PA5524 or fabG

62. (3R)-3-Hydroxybutanoyl-[acyl-carrier-protein] hydro-lyase
   (3R)-3-Hydroxybutanoyl-[acyl-carrier protein] → But-2-enoyl-[acyl-carrier protein] + H2O  (cytosol)
   Genes: fabA or fabZ

63. Butyryl-[acyl-carrier protein]:malonyl-CoA C-acyltransferase
   But-2-enoyl-[acyl-carrier protein] + H+ + Nicotinamide adenine dinucleotide - reduced → Butyryl-[acyl-carrier protein] + Nicotinamide adenine dinucleotide  (cytosol)
   Genes: fabI

64. Butyryl-[acyl-carrier protein]:malonyl-[acyl-carrier-protein]C-acyltransferase (decarboxylating)
   Butyryl-[acyl-carrier protein] + H+ + Malonyl-[acyl-carrier protein] → 3-Oxohexanoyl-[acyl-carrier protein] + acyl carrier protein + CO2  (cytosol)
   Genes: fabB

65. (3R)-3-Hydroxyhexanoyl-[acyl-carrier-protein]:NADP+ oxidoreductase
   3-Oxohexanoyl-[acyl-carrier protein] + H+ + Nicotinamide adenine dinucleotide phosphate - reduced → (R)-3-Hydroxyhexanoyl-[acp] + Nicotinamide adenine dinucleotide phosphate  (cytosol)
   Genes: fabG or PA1827 or PA4148 or PA4162 or PA3106 or PA3106 or PA4786 or PA5524

66. (3R)-3-Hydroxybutanoyl-[acyl-carrier-protein] hydro-lyase
   (R)-3-Hydroxyhexanoyl-[acp] → trans-Hex-2-enoyl-[acp] + H2O  (cytosol)
   Genes: fabA or fabZ

67. Hexanoyl-[acyl-carrier protein]:malonyl-CoA C-acyltransferase
   trans-Hex-2-enoyl-[acp] + H+ + Nicotinamide adenine dinucleotide - reduced → Hexanoyl-[acyl-carrier protein] + Nicotinamide adenine dinucleotide  (cytosol)
   Genes: fabI

68. Hexanoyl-[acyl-carrier protein]:malonyl-[acyl-carrier-protein] C-acyltransferase
   H+ + Hexanoyl-[acyl-carrier protein] + Malonyl-[acyl-carrier protein] → 3-Oxooctanoyl-[acyl-carrier protein] + acyl carrier protein + CO2  (cytosol)
   Genes: fabB

69. N-butyryl-L-homoserine lactone synthase
   S-Adenosyl-L-methionine + Butyryl-[acyl-carrier protein] → 5-Methylthioadenosine + acyl carrier protein + H+ + N-butyryl-L-homoserine lactone  (cytosol)
   Genes: rhlI

70. C4-homoserine lactone acylase
   H2O + N-butyryl-L-homoserine lactone → Butyrate + H+ + homoserine lactone  (cytosol)
   Genes: pvdQ

71. homoserine lactonase
   H2O + homoserine lactone → L-Homoserine  (cytosol)

72. adenosylcobyric acid synthase
   Adenosyl cobyrinate diamide + 4 ATP + 4 L-Glutamine + 4 H2O → adenosyl-cobyric acid + 4 ADP + 4 L-Glutamate + 4 H+ + 4 Phosphate  (cytosol)
   Genes: cobQ

73. phenazine-1-carboxylic acid synthesis, step 1
   Chorismate + L-Glutamine → 2-amino-2-deoxyisochorismic acid + L-Glutamate  (cytosol)
   Genes: phzE1 or phzE2

74. phenazine-1-carboxylic acid synthesis, step 2
   2-amino-2-deoxyisochorismic acid + H2O → trans-2,3-dihydro-3-hydroxyanthranilic acid + H+ + Pyruvate  (cytosol)
   Genes: phzD1 or phzD2

75. phenazine-1-carboxylic acid synthesis, step 3
   2 trans-2,3-dihydro-3-hydroxyanthranilic acid → CO2 + 2 H2O + 4 H+ + phenazine-1-carboxylic acid  (cytosol)
   Genes: (phzA2 and phzB2 and phzC2 and phzF2 and phzG2) or (phzA1 and phzB1 and phzC1 and phzF1 and phzG1)

76. 1-hydroxyphenazine synthase
   H+ + Nicotinamide adenine dinucleotide - reduced + O2 + phenazine-1-carboxylic acid → 1-hydroxyphenazine + CO2 + H2O + Nicotinamide adenine dinucleotide  (cytosol)
   Genes: phzS

77. probable phenazine-specific methyltransferase
   S-Adenosyl-L-methionine + phenazine-1-carboxylic acid → 5-methylphenazine-1-carboxylic acid betaine + S-Adenosyl-L-homocysteine  (cytosol)
   Genes: phzM

78. pyocyanin synthesis
   5-methylphenazine-1-carboxylic acid betaine + H+ + Nicotinamide adenine dinucleotide - reduced + O2 → CO2 + H2O + Nicotinamide adenine dinucleotide + pyocyanin  (cytosol)
   Genes: phzS

79. phenazine-1-carboxamide synthetase
   ATP + L-Glutamine + H2O + phenazine-1-carboxylic acid → AMP + L-Glutamate + 2 H+ + phenazine-1-carboxamide + Diphosphate  (cytosol)
   Genes: phzH

80. agmatine deiminase
   Agmatine + H2O → N-Carbamoylputrescine + H+ + Ammonia  (cytosol)
   Genes: aguA

81. N-carbamoylputrescine amidohydrolase
   N-Carbamoylputrescine + H2O + H+ → CO2 + Ammonia + Putrescine  (cytosol)
   Genes: aguB

82. Poly(beta-d-mannuronate) lyase precursor
   2 GDP-D-mannuronate → Alginate + 2 GDP  (cytosol)
   Genes: alg44 and alg8

83. alginate-c5-mannuronan-epimerase
   Alginate → Epimerized Alginate Dimer  (cytosol)
   Genes: algG and algK and algX

84. alginate o-acetyltransferase
   Acetyl-ACP + Epimerized Alginate Dimer → acyl carrier protein + Acetylated Alginate  (cytosol)
   Genes: algF and algI and algJ

85. anthranilate synthase
   Chorismate + L-Glutamine → Anthranilate + L-Glutamate + H+ + Pyruvate  (cytosol)
   Genes: (phnA and phnB) or (trpE and trpG)

86. HHQ synthesis
   3-Oxodecanoyl-[acyl-carrier protein] + Anthranilate + H+ → acyl carrier protein + CO2 + H2O + 2-heptyl-4-quinolone  (cytosol)
   Genes: pqsA and pqsB and pqsC and pqsD

87. probable FAD-dependent monooxygenase
   FADH2 + 2-heptyl-4-quinolone + O2 → FAD + H2O + 2-heptyl-3-hydroxy-4-quinolone  (cytosol)
   Genes: pqsH

88. Ap4A hydrolase, reversible
   P1,P4-Bis(5'-adenosyl) tetraphosphate + H2O ⇌ 2 ADP + 2 H+  (cytosol)
   Genes: apaH

89. arginine deiminase
   L-Arginine + H2O ⇌ L-Citrulline + H+ + Ammonia  (cytosol)
   Genes: arcA

90. arsenate reductase
   Arsenate + glutaredoxin (reduced) ⇌ Arsenite + glutaredoxin (disulfide)  (cytosol)
   Genes: PA0950

91. L-aspartate oxidase
   L-Aspartate + Dihydroxyacetone phosphate + FAD → FADH2 + 2 H2O + H+ + Phosphate + Quinolinate  (cytosol)
   Genes: nadA and nadB

92. betaine-aldehyde dehydrogenase
   Betaine aldehyde + H2O + Nicotinamide adenine dinucleotide → Glycine betaine + 2 H+ + Nicotinamide adenine dinucleotide - reduced  (cytosol)
   Genes: PA4073 or PA5312 or PA1027 or PA3504 or PA4189 or betB or PA0219 or exaC or PA4022 or PA4899 or PA2125

93. Benzoate dioxygenase (complex)
   Benzoate + 2 H+ + Nicotinamide adenine dinucleotide - reduced + O2 → cis-1,2-dihydroxycyclohexa-3,5-diene-1-carboxylate + Nicotinamide adenine dinucleotide  (cytosol)
   Genes: xylX and xylY and xylZ

94. benzoylformate decarboxylase
   alpha-Oxo-benzeneacetic acid ⇌ Benzaldehyde + CO2  (cytosol)
   Genes: mdlC

95. (R,R)-butanediol dehydrogenase
   (R,R)-2,3-Butanediol + Nicotinamide adenine dinucleotide ⇌ (R)-Acetoin + H+ + Nicotinamide adenine dinucleotide - reduced  (cytosol)
   Genes: PA4153

96. Biotin:CoA ligase (AMP-forming)
   ATP + Biotin + H+ → Biotinyl-5'-AMP + Diphosphate  (cytosol)
   Genes: birA

97. Catechol 1,2-dioxygenase
   Catechol + O2 → cis,cis-muconate  (cytosol)
   Genes: catA

98. Muconate cycloisomerase
   2,5-Dihydro-5-oxofuran-2-acetate ⇌ H+ + cis,cis-Hexadienedioate  (cytosol)
   Genes: catB

99. Muconolactone delta-isomerase
   2,5-Dihydro-5-oxofuran-2-acetate ⇌ 5-Oxo-4,5-dihydrofuran-2-acetate  (cytosol)
   Genes: catC

100. 4-carboxymuconolactone decarboxylase
   2-Carboxy-2,5-dihydro-5-oxofuran-2-acetate + H+ ⇌ 5-Oxo-4,5-dihydrofuran-2-acetate + CO2  (cytosol)
   Genes: pcaC or PA4486

101. 3-oxoadipate enol-lactonase
   5-Oxo-4,5-dihydrofuran-2-acetate + H2O ⇌ 3-Oxoadipate + H+  (cytosol)
   Genes: pcaD

102. Carbamate kinase
   ATP + CO2 + Ammonium → ADP + Carbamoyl phosphate + 2 H+  (cytosol)
   Genes: arcC

103. Oxygen Independent coproporphyrinogen-III oxidase
   2 S-Adenosyl-L-methionine + Coproporphyrinogen III + 2 ferrodoxin (oxidized form 4:2) + 2 Nicotinamide adenine dinucleotide phosphate - reduced → 2 CO2 + 2 5'-Deoxyadenosine + 2 ferrodoxin (reduced form 4:2) + 2 H+ + 2 L-Methionine + 2 Nicotinamide adenine dinucleotide phosphate + Protoporphyrinogen IX  (cytosol)
   Genes: hemN

104. protoporphyrinogen oxidase anaerobic
   Protoporphyrinogen IX → 6 H+ + Protoporphyrin  (cytosol)

105. cytochrome-c peroxidase
   2 Ferrocytochrome c + Hydrogen peroxide + 2 H+ → 2 Ferricytochrome c + 2 H2O  (cytosol)
   Genes: ccpR

106. dGTPase
   dGTP + H2O → Deoxyguanosine + Inorganic triphosphate  (cytosol)
   Genes: dgt or PA3043

107. dihydrofolate reductase (irreversible)
   7,8-Dihydrofolate + H+ + Nicotinamide adenine dinucleotide phosphate - reduced → Nicotinamide adenine dinucleotide phosphate + 5,6,7,8-Tetrahydrofolate  (cytosol)
   Genes: folA

108. Dehydrogluconokinase
   2-Dehydro-D-gluconate + ATP → 6-Phospho-2-dehydro-D-gluconate + ADP + H+  (cytosol)
   Genes: PA2261

109. Phosphogluconate 2-dehydrogenase
   6-Phospho-2-dehydro-D-gluconate + H+ + Nicotinamide adenine dinucleotide phosphate - reduced → 6-Phospho-D-gluconate + Nicotinamide adenine dinucleotide phosphate  (cytosol)
   Genes: PA2263

110. phosphogluconate dehydrogenase
   6-Phospho-D-gluconate + Nicotinamide adenine dinucleotide phosphate → CO2 + Nicotinamide adenine dinucleotide phosphate - reduced + D-Ribulose 5-phosphate  (cytosol)
   Genes: PA0743

111. phosphogluconate dehydratase
   6-Phospho-D-gluconate → 2-Dehydro-3-deoxy-D-gluconate 6-phosphate + H2O  (cytosol)
   Genes: edd

112. Diamine oxidase
   1,5-Diaminopentane + O2 → Hydrogen peroxide + H+ + Ammonium + I-piperideine  (cytosol)

113. delta-aminovalerate synthesis
   2 H2O + I-piperideine → delta-aminovalerate  (cytosol)

114. dihydropyrimidinase
   5,6-dihydrouracil + H2O ⇌ N-Carbamoyl-beta-alanine + H+  (cytosol)
   Genes: dht

115. 3-deoxy-manno-octulosonate cytidylyltransferase
   CTP + 3-Deoxy-D-manno-2-octulosonate → CMP-3-deoxy-D-manno-octulosonate + Diphosphate  (cytosol)
   Genes: kdsB

116. Enoyl-CoA hydratase
   (S)-3-Hydroxyacyl-CoA ⇌ H2O + trans-2-enoyl-CoA  (cytosol)
   Genes: faoA or PA1737

117. enolase-phosphatase E-1
   2,3-diketo5-methylthio-1-phosphopentane + H2O → 1,2-dihydroxy-3-keto-5-methylthiopentene + 2 H+ + Phosphate  (cytosol)
   Genes: masA

118. fructose-1-phosphate kinase
   ATP + D-Fructose 1-phosphate → ADP + D-Fructose 1,6-bisphosphate + H+  (cytosol)
   Genes: fruK

119. formimidoylglutamate deiminase
   N-Formimidoyl-L-glutamate + H2O ⇌ N-Formyl-L-glutamate + H+ + Ammonia  (cytosol)
   Genes: PA5106

120. glucose 6-phosphate dehydrogenase
   D-Glucose 6-phosphate + Nicotinamide adenine dinucleotide phosphate ⇌ 6-phospho-D-glucono-1,5-lactone + H+ + Nicotinamide adenine dinucleotide phosphate - reduced  (cytosol)
   Genes: zwf or PA5439

121. glyceraldehyde-3-phosphate dehydrogenase (NADP)
   Glyceraldehyde 3-phosphate + H2O + Nicotinamide adenine dinucleotide phosphate → 3-Phospho-D-glycerate + 2 H+ + Nicotinamide adenine dinucleotide phosphate - reduced  (cytosol)
   Genes: PA2323 or PA3001

122. guanosine-3',5'-bis(diphosphate) 3'-pyrophosphohydrolase
   Guanosine 3',5'-bis(diphosphate) + H2O → GDP + Diphosphate  (cytosol)
   Genes: spoT

123. GDPmannose 4,6-dehydratase
   GDP-D-mannose → GDP-4-dehydro-6-deoxy-D-mannose + H2O  (cytosol)
   Genes: gmd

124. GDP-4-dehydro-6-deoxy-D-mannose reductase
   GDP-D-rhamnose + Nicotinamide adenine dinucleotide phosphate ⇌ GDP-4-dehydro-6-deoxy-D-mannose + 3 H+ + Nicotinamide adenine dinucleotide phosphate - reduced  (cytosol)
   Genes: rmd

125. glycine oxidase, sarcosine
   H2O + O2 + Sarcosine → Glyoxylate + Hydrogen peroxide + Methylamine  (cytosol)
   Genes: PA1028 or PA1489 or PA1918 or dauA or PA4548 or PA1565 or PA3424 or PA5145 or PA2776 or PA0534 or PA1267 or PA1567 or PA3456 or PA5309 or hcnC

126. guanidinobutyrase
   4-Guanidinobutanoate + H2O ⇌ 4-Aminobutanoate + Urea  (cytosol)
   Genes: gbuA